One carbon pool by folate in Buchnera aphidicola subsp. Acyrthosiphon pisum (strain JF98)
Subsystem of Path2Models BMID000000140315, a genome-scale metabolic model of Buchnera aphidicola subsp. Acyrthosiphon pisum (strain JF98). It holds 20 reactions and 14 genes.
The model assigns no subsystems; reactions are grouped by the KEGG pathway of their KEGG reaction, so a group may be only a fragment of its pathway. Arrows are two-way because the pipeline did not curate directions.

- (6R)-5,10-methylenetetrahydrofolate + dUMP ⇌ dTMP + dihydrofolate(2-) in the intracellular. 5,10-Methylenetetrahydrofolate:dUMP C-methyltransferase (EC 2.1.1.45), encoded by CWU_02860 or MetaCyc_BU440_MONOMER.
- H(+) + NADH(2-) + dihydrofolate(2-) ⇌ (6S)-5,6,7,8-tetrahydrofolate + NAD(+) in the intracellular. 5,6,7,8-tetrahydrofolate:NAD+ oxidoreductase (EC 1.5.1.3), encoded by CWU_00915.
- H(+) + NADH(2-) + folate ⇌ dihydrofolate(2-) + NAD(+) in the intracellular. dihydrofolate:NAD+ oxidoreductase (EC 1.5.1.3), encoded by CWU_00915.
- H(+) + dihydrofolate(2-) + NADPH ⇌ NADP(+) + (6S)-5,6,7,8-tetrahydrofolate in the intracellular. 5,6,7,8-tetrahydrofolate:NADP+ oxidoreductase (EC 1.5.1.3), encoded by CWU_00915 or MetaCyc_BU143_MONOMER.
- H(+) + NADPH + folate ⇌ dihydrofolate(2-) + NADP(+) in the intracellular. dihydrofolate:NADP+ oxidoreductase (EC 1.5.1.3), encoded by CWU_00915.
- H(+) + (6R)-5,10-methylenetetrahydrofolate + NADPH ⇌ 5-methyltetrahydrofolate(2-) + NADP(+) in the intracellular. 5-methyltetrahydrofolate:NADP+ oxidoreductase (EC 1.5.1.20, 1.7.99.5), encoded by CWU_00255.
- H(+) + NADH(2-) + (6R)-5,10-methylenetetrahydrofolate ⇌ 5-methyltetrahydrofolate(2-) + NAD(+) in the intracellular. 5-methyltetrahydrofolate:NAD+ oxidoreductase (EC 1.5.1.20), encoded by CWU_00255 or MetaCyc_BU046_MONOMER.
- L-methionine zwitterion + (6S)-5,6,7,8-tetrahydrofolate ⇌ homocysteine zwitterion + 5-methyltetrahydrofolate(2-) in the intracellular. 5-Methyltetrahydrofolate:L-homocysteine S-methyltransferase (EC 2.1.1.13, 2.1.1.14), encoded by CWU_00165 or MetaCyc_BU030_MONOMER.
- 2 H(+) + 2 reduced ferredoxin + (6R)-5,10-methylenetetrahydrofolate ⇌ 2 oxidized ferredoxin + 5-methyltetrahydrofolate(2-) in the intracellular. 5-methyltetrahydrofolate:ferredoxin oxidoreductase (EC 1.5.7.1), encoded by CWU_00255.
- 2 H(+) + 2 NADH(2-) + folate ⇌ (6S)-5,6,7,8-tetrahydrofolate + 2 NAD(+) in the intracellular. 5,6,7,8-tetrahydrofolate:NAD+ oxidoreductase (EC 1.5.1.3), encoded by CWU_00915.
- 10-formyltetrahydrofolate(2-) + 5-amino-1-(5-phospho-D-ribosyl)imidazole-4-carboxamide(2-) ⇌ 5-formamido-1-(5-phospho-D-ribosyl)imidazole-4-carboxamide(2-) + (6S)-5,6,7,8-tetrahydrofolate in the intracellular. 10-Formyltetrahydrofolate:5'-phosphoribosyl-5-amino-4-imidazolecarboxamide formyltransferase (EC 2.1.2.3), encoded by CWU_00170 or MetaCyc_BU031_MONOMER.
- (6R)-5,10-methylenetetrahydrofolate + H2O + glycine ⇌ L-serine + (6S)-5,6,7,8-tetrahydrofolate in the intracellular. 5,10-Methylenetetrahydrofolate:glycine hydroxymethyltransferase (EC 2.1.2.1), encoded by CWU_01885 or MetaCyc_BU289_MONOMER.
- (6S)-5,6,7,8-tetrahydrofolate + N-formylmethionyl-tRNA(fMet) ⇌ 10-formyltetrahydrofolate(2-) + Met-tRNA(Met) in the intracellular. 10-Formyltetrahydrofolate:L-methionyl-tRNA N-formyltransferase (EC 2.1.2.9), encoded by CWU_03255.
- ATP + formate + (6S)-5,6,7,8-tetrahydrofolate ⇌ 10-formyltetrahydrofolate(2-) + ADP + phosphate in the intracellular. Formate:tetrahydrofolate ligase (ADP-forming) (EC 3.5.4.9, 6.3.4.3), encoded by CWU_00170.
- H(+) + N(2)-formyl-N(1)-(5-phospho-D-ribosyl)glycinamide(2-) + (6S)-5,6,7,8-tetrahydrofolate ⇌ 10-formyltetrahydrofolate(2-) + N(1)-(5-phospho-D-ribosyl)glycinamide(1-) in the intracellular. 10-Formyltetrahydrofolate:5'-phosphoribosylglycinamide formyltransferase (EC 2.1.2.2), encoded by CWU_00170.
- H2O + (6R)-5,10-methenyltetrahydrofolate ⇌ H(+) + 10-formyltetrahydrofolate(2-) in the intracellular. 5,10-Methenyltetrahydrofolate 5-hydrolase (decyclizing) (EC 3.5.4.9, 6.3.4.3), encoded by MetaCyc_BU486_MONOMER.
- 2 H(+) + 2 NADPH + folate ⇌ 2 NADP(+) + (6S)-5,6,7,8-tetrahydrofolate in the intracellular. 5,6,7,8-tetrahydrofolate:NADP+ oxidoreductase (EC 1.5.1.3), encoded by CWU_00915.
- (6R)-5,10-methylenetetrahydrofolate + NADP(+) ⇌ (6R)-5,10-methenyltetrahydrofolate + NADPH in the intracellular. 5,10-methylenetetrahydrofolate:NADP+ oxidoreductase (EC 1.5.1.5), encoded by MetaCyc_BU486_MONOMER.
- D-alanine zwitterion + (6R)-5,10-methylenetetrahydrofolate + H2O ⇌ 2-methylserine zwitterion + (6S)-5,6,7,8-tetrahydrofolate in the intracellular. 5,10-Methylenetetrahydrofolate:D-alanine 2-hydroxymethyltransferase (EC 2.1.2.7), encoded by CWU_01885.
- NH4(+) + dihydrolipoylprotein + (6R)-5,10-methylenetetrahydrofolate ⇌ (6S)-5,6,7,8-tetrahydrofolate + S(8)-aminomethyldihydrolipoylprotein in the intracellular. S-aminomethyldihydrolipoylprotein:(6S)-tetrahydrofolate aminomethyltransferase (ammonia-forming) (EC 2.1.2.10), encoded by CWU_01885.

Genes: CWU_00170, MetaCyc_BU031_MONOMER, CWU_02860, MetaCyc_BU440_MONOMER, CWU_01885, MetaCyc_BU289_MONOMER, CWU_00915, MetaCyc_BU143_MONOMER, CWU_00255, MetaCyc_BU046_MONOMER, CWU_03255, CWU_00165, MetaCyc_BU030_MONOMER, MetaCyc_BU486_MONOMER